Transport in Achromobacter xylosoxidans
Subsystem of Achromobacter xylosoxidans GCA_022444285.1 (cristalzucsd/Achromobacter_xylosoxidans), a genome-scale metabolic model of Achromobacter xylosoxidans. It holds 40 reactions and 3 genes.
The model file names no subsystems; reactions are grouped by the subsystem or pathway that their identifiers have in BiGG, VMH, KEGG or MetaCyc, so a group may be only a fragment of its pathway.

reaction | equation | compartment | EC | gene rule | PMID
DSBAO1: DsbA protein reoxidation reaction (aerobic) | Periplasmic protein disulfide isomerase I (reduced) [periplasm] + Ubiquinone-8 [cytoplasm] → Ubiquinol-8 [cytoplasm] + Periplasmic protein disulfide isomerase I (oxidized) [periplasm] | several | - | G_MCH1987895__46__1 and G_MCH1989560__46__1 | -
gg4abuttex: gg4abut transport via diffusion | Gamma-glutamyl-gamma aminobutyric acid [extracellular] ⇌ Gamma-glutamyl-gamma aminobutyric acid [periplasm] | several | - | - | -
gg4abuttpp: gg4abut transport via diffusion | Gamma-glutamyl-gamma aminobutyric acid [periplasm] ⇌ Gamma-glutamyl-gamma aminobutyric acid [cytoplasm] | several | - | - | -
acglutex: acglu transport via diffusion | N-Acetyl-L-glutamate [extracellular] ⇌ N-Acetyl-L-glutamate [periplasm] | several | - | - | -
acglutpp: acglu transport via diffusion | N-Acetyl-L-glutamate [periplasm] ⇌ N-Acetyl-L-glutamate [cytoplasm] | several | - | - | -
glu__Dtex: glu__D transport via diffusion | D-Glutamate [extracellular] ⇌ D-Glutamate [periplasm] | several | - | - | -
glu__Dtpp: glu__D transport via diffusion | D-Glutamate [periplasm] ⇌ D-Glutamate [cytoplasm] | several | - | - | -
HAMtex: Hydroxylamine transport via diffusion | Hydroxylamine [extracellular] → Hydroxylamine [periplasm] | several | - | - | -
HAMtpp: Hydroxylamine transport via diffusion | Hydroxylamine [periplasm] → Hydroxylamine [cytoplasm] | several | - | - | -
DIPEPabc13tex: Dipeptide transport via ABC system gly asp | ATP [cytoplasm] + H2O [cytoplasm] + Gly asp L [extracellular] → H+ [cytoplasm] + ADP [cytoplasm] + Phosphate [cytoplasm] + Gly asp L [periplasm] | several | - | - | -
DIPEPtpp: Dipeptide transport via diffusion | Gly asp L [periplasm] → Gly asp L [cytoplasm] | several | - | - | -
DIPEPabc10tex: Dipeptide transport via ABC system gly glu | ATP [cytoplasm] + H2O [cytoplasm] + Gly glu L [extracellular] → H+ [cytoplasm] + ADP [cytoplasm] + Phosphate [cytoplasm] + Gly glu L [periplasm] | several | - | - | -
gly_glu__Ltpp: Dipeptide transport via diffusion | Gly glu L [periplasm] → Gly glu L [cytoplasm] | several | - | - | -
DIPEPabc4tex: Dipeptide transport via ABC system ala gly | ATP [cytoplasm] + H2O [cytoplasm] + L alanylglycine [extracellular] → H+ [cytoplasm] + ADP [cytoplasm] + Phosphate [cytoplasm] + L alanylglycine [periplasm] | several | - | - | -
L_alaglytpp: L_alagly transport via diffusion | L alanylglycine [periplasm] → L alanylglycine [cytoplasm] | several | - | - | -
DIPEPabc14tex: Dipeptide transport via ABC system gly pro L | ATP [cytoplasm] + H2O [cytoplasm] + Gly pro L [extracellular] → H+ [cytoplasm] + ADP [cytoplasm] + Phosphate [cytoplasm] + Gly pro L [periplasm] | several | - | - | -
gly_pro__Ltpp: gly_pro__L transport via diffusion | Gly pro L [periplasm] → Gly pro L [cytoplasm] | several | - | - | -
DIPEPabc1tex: Dipeptide transport via ABC system ala asp | ATP [cytoplasm] + H2O [cytoplasm] + Ala L asp L [extracellular] → H+ [cytoplasm] + ADP [cytoplasm] + Phosphate [cytoplasm] + Ala L asp L [periplasm] | several | - | - | -
ala_L_asp__Ltpp: ala_L_asp__L transport via diffusion | Ala L asp L [periplasm] → Ala L asp L [cytoplasm] | several | - | - | -
DIPEPabc2tex: Dipeptide transport via ABC system ala gln | ATP [cytoplasm] + H2O [cytoplasm] + Ala Gln [extracellular] → H+ [cytoplasm] + ADP [cytoplasm] + Phosphate [cytoplasm] + Ala Gln [periplasm] | several | - | - | -
ala_L_gln__Ltpp: ala_L_gln__L transport via diffusion | Ala Gln [periplasm] → Ala Gln [cytoplasm] | several | - | - | -
DIPEPabc3tex: Dipeptide transport via ABC system ala glu | ATP [cytoplasm] + H2O [cytoplasm] + Ala L glu L [extracellular] → H+ [cytoplasm] + ADP [cytoplasm] + Phosphate [cytoplasm] + Ala L glu L [periplasm] | several | - | - | -
ala_L_glu__Ltpp: ala_L_glu__L transport via diffusion | Ala L glu L [periplasm] → Ala L glu L [cytoplasm] | several | - | - | -
DIPEPabc5tex: Dipeptide transport via ABC system ala his | ATP [cytoplasm] + H2O [cytoplasm] + Ala His [extracellular] → H+ [cytoplasm] + ADP [cytoplasm] + Phosphate [cytoplasm] + Ala His [periplasm] | several | - | - | -
ala_L_his__Ltpp: ala_L_his__L transport via diffusion | Ala His [periplasm] → Ala His [cytoplasm] | several | - | - | -
DIPEPabc6tex: Dipeptide transport via ABC system ala leu | ATP [cytoplasm] + H2O [cytoplasm] + Ala Leu [extracellular] → H+ [cytoplasm] + ADP [cytoplasm] + Phosphate [cytoplasm] + Ala Leu [periplasm] | several | - | - | -
ala_L_leu__Ltpp: ala_L_leu__L transport via diffusion | Ala Leu [periplasm] → Ala Leu [cytoplasm] | several | - | - | -
DIPEPabc7tex: Dipeptide transport via ABC system ala thr | ATP [cytoplasm] + H2O [cytoplasm] + Ala L Thr L [extracellular] → H+ [cytoplasm] + ADP [cytoplasm] + Phosphate [cytoplasm] + Ala L Thr L [periplasm] | several | - | - | -
ala_L_Thr__Ltpp: ala_L_Thr__L transport via diffusion | Ala L Thr L [periplasm] → Ala L Thr L [cytoplasm] | several | - | - | -
DIPEPabc8tex: Dipeptide transport via ABC system gly asn | ATP [cytoplasm] + H2O [cytoplasm] + Gly asn L [extracellular] → H+ [cytoplasm] + ADP [cytoplasm] + Phosphate [cytoplasm] + Gly asn L [periplasm] | several | - | - | -
gly_asn__Ltpp: gly_asn__L transport via diffusion | Gly asn L [periplasm] → Gly asn L [cytoplasm] | several | - | - | -
DIPEPabc9tex: Dipeptide transport via ABC system gly gln | ATP [cytoplasm] + H2O [cytoplasm] + Gly Gln [extracellular] → H+ [cytoplasm] + ADP [cytoplasm] + Phosphate [cytoplasm] + Gly Gln [periplasm] | several | - | - | -
gly_gln__Ltpp: gly_gln__L transport via diffusion | Gly Gln [periplasm] → Gly Gln [cytoplasm] | several | - | - | -
DIPEPabc11tex: Dipeptide transport via ABC system gly met | ATP [cytoplasm] + H2O [cytoplasm] + Gly Met [extracellular] → H+ [cytoplasm] + ADP [cytoplasm] + Phosphate [cytoplasm] + Gly Met [periplasm] | several | - | - | -
gly_met__Ltpp: gly_met__L transport via diffusion | Gly Met [periplasm] → Gly Met [cytoplasm] | several | - | - | -
DIPEPabc12tex: Dipeptide transport via ABC system met ala | ATP [cytoplasm] + H2O [cytoplasm] + Met L ala L [extracellular] → H+ [cytoplasm] + ADP [cytoplasm] + Phosphate [cytoplasm] + Met L ala L [periplasm] | several | - | - | -
met_L_ala__Ltpp: met_L_ala__L transport via diffusion | Met L ala L [periplasm] → Met L ala L [cytoplasm] | several | - | - | -
AMO: Ammonia monooxygenase | 2 H+ [cytoplasm] + Ammonium [periplasm] + Ubiquinol-8 [cytoplasm] + O2 [periplasm] → H2O [periplasm] + 3 H+ [periplasm] + Ubiquinone-8 [cytoplasm] + Hydroxylamine [periplasm] | several | - | G_MCH1985804__46__1 | -
bc1com: Cytochrome bc1 complex III | 2 H+ [cytoplasm] + Ubiquinol-8 [cytoplasm] + 2 oxidized cytochrome c [periplasm] → 4 H+ [periplasm] + Ubiquinone-8 [cytoplasm] + 2 reduced cytochrome c [periplasm] | several | - | - | -
CytCOX: Cytochrome c oxidase terminal oxidase | 4 H+ [cytoplasm] + 0.5 O2 [cytoplasm] + 2 reduced cytochrome c [periplasm] → 2 H+ [periplasm] + H2O [cytoplasm] + 2 oxidized cytochrome c [periplasm] | several | - | - | -

Genes: G_MCH1987895__46__1, G_MCH1989560__46__1, G_MCH1985804__46__1